Glutamate metabolism in Cutibacterium acnes HL082PA2
Subsystem of AGORA2 Cutibacterium acnes HL082PA2, a genome-scale metabolic model of Cutibacterium acnes HL082PA2, version 2.01. It holds 10 reactions and 14 genes.

1. D-Glutamate hydro-lyase (cyclizing)
   D-Glutamate <-> 5-Oxo-D-proline + H2O  (cytosol)
   Genes: HMPREF9619_RS12430

2. glutamate racemase, EC 5.1.1.3
   D-Glutamate <-> L-glutamate  (cytosol)
   Genes: 765121.3.44.peg
   MetaNetX MNXR31606

3. ATP:L-glutamate 1-phosphotransferase
   ATP + L-glutamate + H+ <-> ADP + L-Glutamyl 1-phosphate  (cytosol)
   Genes: HMPREF9619_RS06960 or WP_002513147.1 or WP_032501724.1

4. Glutamine Synthetase, EC 6.3.1.2
   ATP + L-glutamate + Ammonium -> ADP + L-glutamine + H+ + phosphate  (cytosol)
   Genes: 765121.3.1004_18.peg or 765121.3.1012_18.peg
   Rhea 16172; KEGG R00253; MetaNetX MNXR100024

5. L-Glutamate:NADP+ oxidoreductase (transaminating), EC 1.4.1.13
   2 L-glutamate + NADP+ <-> 2-Oxoglutarate + L-glutamine + H+ + NADPH  (cytosol)
   Genes: HMPREF9619_RS08315 and HMPREF9619_RS08310
   MetaNetX MNXR31609

6. glutamate dehydrogenase (NADP), EC 1.4.1.4
   L-glutamate + H2O + NADP+ <-> 2-Oxoglutarate + H+ + NADPH + Ammonium  (cytosol)
   Genes: 765121.3.1238_8.peg
   MetaNetX MNXR82980

7. glutamate synthase (NADH2), EC 1.4.1.13
   2-Oxoglutarate + L-glutamine + H+ + NADH -> 2 L-glutamate + NAD+  (cytosol)
   Genes: 765121.3.549_2.peg or 765121.3.550_1.peg
   MetaNetX MNXR31608

8. glutamate dehydrogenase (NAD), EC 1.4.1.4
   L-glutamate + H2O + NAD+ -> 2-Oxoglutarate + H+ + NADH + Ammonium  (cytosol)
   Genes: 765121.3.345_7.peg
   MetaNetX MNXR82979

9. 1-pyrroline-5-carboxylate dehydrogenase, EC 1.5.1.12
   1-Pyrroline-5-carboxylate + 2 H2O + NAD+ -> L-glutamate + H+ + NADH  (cytosol)
   Genes: HMPREF9619_RS06050
   MetaNetX MNXR69619

10. 1-pyrroline-5-carboxylate dehydrogenase, EC 1.5.1.12
   L-Glutamate 5-semialdehyde + H2O + NAD+ -> L-glutamate + 2 H+ + NADH  (cytosol)
   Genes: HMPREF9619_RS06050
   MetaNetX MNXR32297

Genes: HMPREF9619_RS06960, WP_002513147.1, WP_032501724.1, 765121.3.1004_18.peg, 765121.3.1012_18.peg, 765121.3.345_7.peg, 765121.3.1238_8.peg, HMPREF9619_RS12430, HMPREF9619_RS08315, HMPREF9619_RS08310, 765121.3.44.peg, 765121.3.549_2.peg, 765121.3.550_1.peg, HMPREF9619_RS06050